# Cardiolipin Biosynthesis CL(i-13:0/17:0/i-22:0/23:0) (SMP0237372)

Organism: Homo sapiens
Category: Metabolite Pathway / Metabolic

## Description
Cardiolipin (CL) is an important component of the inner mitochondrial membrane where it constitutes about 20% of the total lipid composition. It is essential for the optimal function of numerous enzymes that are involved in mitochondrial energy metabolism (Wikipedia). Cardiolipin biosynthesis occurs mainly in the mitochondria, but there also exists an alternative synthesis route for CDP-diacylglycerol that takes place in the endoplasmic reticulum. This second route may supplement this pathway. All membrane-localized enzymes are coloured dark green in the image. First, dihydroxyacetone phosphate (or glycerone phosphate) from glycolysis is used by the cytosolic enzyme glycerol-3-phosphate dehydrogenase [NAD(+)] to synthesize sn-glycerol 3-phosphate. Second, the mitochondrial outer membrane enzyme glycerol-3-phosphate acyltransferase esterifies an acyl-group to the sn-1 position of sn-glycerol 3-phosphate to form 1-acyl-sn-glycerol 3-phosphate (lysophosphatidic acid or LPA). Third, the enzyme 1-acyl-sn-glycerol-3-phosphate acyltransferase converts LPA into phosphatidic acid (PA or 1,2-diacyl-sn-glycerol 3-phosphate) by esterifying an acyl-group to the sn-2 position of the glycerol backbone. PA is then transferred to the inner mitochondrial membrane to continue cardiolipin synthesis. Fourth, magnesium-dependent phosphatidate cytidylyltransferase catalyzes the conversion of PA into CDP-diacylglycerol. Fifth, CDP-diacylglycerol--glycerol-3-phosphate 3-phosphatidyltransferase synthesizes phosphatidylglycerophosphate (PGP). Sixth, phosphatidylglycerophosphatase and protein-tyrosine phosphatase dephosphorylates PGP to form phosphatidylglycerol (PG). Last, cardiolipin synthase catalyzes the synthesis of cardiolipin by transferring a phosphatidyl group from a second CDP-diacylglycerol to PG. It requires a divalent metal cation cofactor.

## Proteins
Glycerol-3-phosphate dehydrogenase [NAD(+)], cytoplasmic (GPD1, P21695); 1-Acyl-sn-glycerol-3-phosphate acyltransferase epsilon (AGPAT5, Q9NUQ2); Phosphatidate cytidylyltransferase 2 (CDS2, O95674); CDP-diacylglycerol--glycerol-3-phosphate 3-phosphatidyltransferase, mitochondrial (PGS1, Q32NB8); Phosphatidylglycerophosphatase and protein-tyrosine phosphatase 1 (PTPMT1, Q8WUK0); Cardiolipin synthase (CRLS1, Q9UJA2); Glycerol-3-phosphate acyltransferase

## Genes in the diagram
GPAM

## Metabolites
Coenzyme A; Cytidine monophosphate; Cytidine triphosphate; Dihydroxyacetone phosphate; Glycerol 3-phosphate; Heptadecanoyl-CoA; Hydrogen Ion; Isotridecanoyl-CoA; LysoPA(i-13:0/0:0); NAD; NADH; PG(16:0/16:0); Phosphate; Pyrophosphate; Water

## Reactions among these elements
1. Dihydroxyacetone phosphate + NADH => Glycerol 3-phosphate + NAD; enzyme: Glycerol-3-phosphate dehydrogenase [NAD(+)], cytoplasmic (GPD1)
2. Isotridecanoyl-CoA + Glycerol 3-phosphate => Coenzyme A + LysoPA(i-13:0/0:0); enzyme: Glycerol-3-phosphate acyltransferase (GPAM)

## References
PMID 16678169, PMID 21173190, PMID 22409430, PMID 18238778, PMID 16460752, PMID 24549054, PMID 7772607, PMID 14702039, PMID 17974005